AGORA2 Streptococcus pneumoniae 7533 05: Reactions with no subsystem
Organism: Streptococcus pneumoniae 7533 05
4 reactions and 6 genes.

reaction | equation | compartment | EC | gene rule | PMID
ATP synthase (four protons for one ATP) | ADP [cytosol] + 4 proton [extracellular space] + hydrogenphosphate [cytosol] → ATP [cytosol] + Water [cytosol] + 3 proton [cytosol] | several | 3.6.3.14 | unknown gene and CN20_RS10100 and unknown genes and CN20_RS10110 and CN20_RS10105 and (CN20_RS14810 or CN20_RS10095) and CN20_RS10090 and unknown gene | -
Trimethylamine N-oxide reductase (menaquinol 8) | proton + Menaquinol 8 + Trimethylamine N-oxide → Water + Menaquinone 8 + trimethylamine | cytosol | 1.6.6.9 | - | -
bio1 | 0.0079397 10-Formyltetrahydrofolate + 0.0079397 2-Demethylmenaquinone 8 + 0.0079397 5-Methyltetrahydrofolate + 0.0079397 acyl carrier protein + 0.0018061 Peptidoglycan polymer (n subunits) + 0.0079397 Adenosylcobalamin + 0.0018061 Anteisoheptadecanoyllipoteichoic acid (n=24), linked, unsubstituted + 0.0018061 Anteisoheptadecanoyllipoteichoic acid (n=24), linked, N-acetyl-D-glucosamine + 0.0018061 Anteisoheptadecanoyllipoteichoic acid (n=24), linked, D-alanine substituted + 0.0018061 Anteisoheptadecanoyllipoteichoic acid (n=24), linked, glucose substituted + 0.26756 L-alanine + 0.0079397 S-Adenosyl-L-methionine + 0.1934 L-arginine + 0.14833 L-asparagine + 0.14833 L-aspartate + 41.2914 ATP + 0.0079397 calcium(2+) + 0.0079397 Chloride + 0.0085871 cardiolipin (tetraoctadecanoyl, n-C18:0) + 0.0085871 cardiolipin (14-methyl-hexadecanoyl, anteiso-C17) + 0.0085871 cardiolipin (15-methyl-hexadecanoyl, iso-C17) + 0.0079397 Coenzyme A + 0.0079397 Co2+ + 0.026124 CTP + 0.0079397 Cu2+ + 0.056954 L-cysteine + 0.016153 dATP + 0.010724 dCTP + 0.010724 dGTP + DNA replication + 0.016153 dTTP + 0.0079397 Flavin adenine dinucleotide oxidized + 0.0079397 Fe2+ + 0.0079397 Fe3+ + 0.261 L-glutamine + 0.261 L-glutamate + 0.40933 Glycine + 0.0018061 glycerol teichoic acid (n=45), linked, unsubstituted + 0.0018061 glycerol teichoic acid (n=45), linked, D-ala substituted + 0.0018061 glycerol teichoic acid (n=45), linked, glucose substituted + 0.0079397 Reduced glutathione + 0.042403 GTP + 41.257 proton + 0.081948 L-histidine + 0.0018061 Isoheptadecanoyllipoteichoic acid (n=24), linked, unsubstituted + 0.0018061 Isoheptadecanoyllipoteichoic acid (n=24), linked, N-acetyl-D-glucosamine + 0.0018061 Isoheptadecanoyllipoteichoic acid (n=24), linked, D-alanine substituted + 0.0018061 Isoheptadecanoyllipoteichoic acid (n=24), linked, glucose substituted + 0.27043 L-isoleucine + 0.0079397 potassium + 0.34746 L-leucine + 0.3237 L-lysine + 0.1135 L-methionine + 0.0079397 magnesium + 0.0079397 Mn2+ + 0.0079397 Menaquinone 8 + 0.0079397 Nicotinamide adenine dinucleotide + 0.0079397 Nicotinamide adenine dinucleotide phosphate + 0.0085871 phosphatidylethanolamine (dioctadecanoyl, n-C18:0) + 0.0085871 Phosphatidylethanolamine (14-methyl-hexadecanoyl, anteiso-C17) + 0.0085871 Phosphatidylethanolamine (15-methyl-hexadecanoyl, iso-C17) + 0.0085871 Phosphatidylglycerol (dioctadecanoyl, n-C18:0) + 0.0085871 Phosphatidylglycerol (14-methyl-hexadecanoyl, anteiso-C17) + 0.0085871 Phosphatidylglycerol (15-methyl-hexadecanoyl, iso-C17) + 0.17619 L-phenylalanine + 0.0079397 Protoheme + 0.16103 L-proline + Protein biosynthesis + 0.0079397 Putrescine + 0.0079397 Pyridoxal 5-phosphate + 0.0079397 Ubiquinone-8 + 0.0079397 Riboflavin + RNA transcription + 0.21675 L-serine + 0.0079397 Siroheme + 0.0079397 sulfate + 0.0079397 Spermidine + 0.0018061 Stearoyllipoteichoic acid (n=24), linked, unsubstituted + 0.0018061 Stearoyllipoteichoic acid (n=24), linked, N-acetyl-D-glucosamine + 0.0018061 Stearoyllipoteichoic acid (n=24), linked, D-alanine substituted + 0.0018061 Stearoyllipoteichoic acid (n=24), linked, glucose substituted + 0.0018061 minor teichoic acid (acetylgalactosamine glucose phosphate, n=30) + 0.0079397 5,6,7,8-Tetrahydrofolate + 0.0079397 Thiamine diphosphate + 0.18684 L-threonine + 0.054496 L-tryptophan + 0.11104 L-tyrosine + 0.0018061 Undecaprenyl diphosphate + 0.028225 UTP + 0.30772 L-valine + 0.0079397 Zinc → 0.0072242 Peptidoglycan polymer (n-1 subunits) + 41.257 ADP + 0.0079397 apoprotein + Produced biomass + 0.0079397 Cobinamide + 0.0079397 5,6-Dimethylbenzimidazole + 45.354 Water + 41.2491 hydrogenphosphate + 0.1849 Diphosphate | cytosol | - | - | -
Trimethylamine N-oxide reductase (demethylmenaquinol 8) | 2-Demethylmenaquinol 8 + proton + Trimethylamine N-oxide → 2-Demethylmenaquinone 8 + Water + trimethylamine | cytosol | 1.6.6.9 | - | -